# Exopolysaccharide biosynthesis - Zymomonas mobilis subsp. pomaceae ATCC 29192
KEGG pathway zmp00543
Organism: Zymomonas mobilis subsp. pomaceae ATCC 29192 (Prokaryotes > Bacteria > Alphaproteobacteria > Zymomonas)
The steps and any description are KEGG's general ones. This genome's genes are matched to them by orthology.
Class: Metabolism > Glycan biosynthesis and metabolism

[Genes]
  Zymop_0765: membrane bound O-acyl transferase MBOAT family protein [K19294]
  Zymop_1387: serine O-acetyltransferase [K00640; EC 2.3.1.30]
